ARA (lmarmiesse/TIMViz): curcumin glucoside biosynthesis
Organism: Arabidopsis thaliana
6 reactions and 1 gene.

1. RXN-7062 (RXN_7062)
   curcumin + UDP-D-glucose → H+ + curcumin monoglucoside + UDP  (cytosol)
   Genes: UGT89B1 [AT1G73880]

2. RXN-7063 (RXN_7063)
   curcumin monoglucoside + UDP-D-glucose → H+ + curcumin diglucoside + UDP  (cytosol)
   Genes: UGT89B1 [AT1G73880]

3. RXN-7065 (RXN_7065)
   curcumin diglucoside + UDP-D-glucose → H+ + UDP + curcumin 4'-O-β-D-gentiobiosyl 4''-O-β-D-glucoside  (cytosol)

4. RXN-7067 (RXN_7067)
   UDP-D-glucose + curcumin 4'-O-β-D-gentiobiosyl 4''-O-β-D-glucoside → H+ + UDP + curcumin 4',4''-O-β-D-digentiobioside  (cytosol)

5. RXN-7064 (RXN_7064)
   curcumin monoglucoside + UDP-D-glucose → H+ + UDP + curcumin 4'-O-β-D-gentiobioside  (cytosol)

6. RXN-7066 (RXN_7066)
   UDP-D-glucose + curcumin 4'-O-β-D-gentiobioside → H+ + UDP + curcumin 4'-O-β-D-gentiobiosyl 4''-O-β-D-glucoside  (cytosol)